Purine synthesis in Streptococcus salivarius JIM8777
Subsystem of AGORA 1.03 Streptococcus salivarius JIM8777, a genome-scale metabolic model of Streptococcus salivarius JIM8777. It holds 11 reactions and 10 genes.

reaction | equation | compartment | EC | gene rule | PMID
ADSL1r: adenylsuccinate lyase | N6-(1,2-Dicarboxyethyl)-AMP <=> AMP + Fumarate | cytosol | 4.3.2.2 | 347253.5.peg.39 | -
ADSL2r: adenylosuccinate lyase | (S)-2-[5-Amino-1-(5-phospho-D-ribosyl)imidazole-4-carboxamido]succinate <=> 5-Amino-1-(5-Phospho-D-ribosyl)imidazole-4-carboxamide + Fumarate | cytosol | 4.3.2.2 | 347253.5.peg.39 | -
AICART: Phosphoribosylaminoimidazolecarboxamide Formyltransferase | 10-Formyltetrahydrofolate + 5-Amino-1-(5-Phospho-D-ribosyl)imidazole-4-carboxamide <=> 5-Formamido-1-(5-phospho-D-ribosyl)imidazole-4-carboxamide + 5,6,7,8-Tetrahydrofolate | cytosol | 2.1.2.3 | 347253.5.peg.28 | -
IMPC: IMP Cyclohydrolase | H2O + IMP <=> 5-Formamido-1-(5-phospho-D-ribosyl)imidazole-4-carboxamide | cytosol | 2.1.2.3, 3.5.4.10 | 347253.5.peg.28 | -
GLUPRT: Glutamine Phosphoribosyldiphosphate Amidotransferase | L-glutamine + H2O + 5-Phospho-alpha-D-ribose 1-diphosphate => L-glutamate(1-) + Diphosphate + 5-Phospho-beta-D-ribosylamine | cytosol | 2.4.2.14 | 347253.5.peg.24 | -
PRAGS: phosphoribosylglycinamide synthetase | ATP + Glycine + 5-Phospho-beta-D-ribosylamine => ADP + N1-(5-Phospho-D-ribosyl)glycinamide + H+ + phosphate | cytosol | - | 347253.5.peg.34 | -
GARFTi: phosphoribosylglycinamide formyltransferase, irreversible | 10-Formyltetrahydrofolate + N1-(5-Phospho-D-ribosyl)glycinamide => N2-Formyl-N1-(5-phospho-D-ribosyl)glycinamide + H+ + 5,6,7,8-Tetrahydrofolate | cytosol | - | 347253.5.peg.26 | -
PRFGS: Phosphoribosylformylglycinamidine Synthase | ATP + N2-Formyl-N1-(5-phospho-D-ribosyl)glycinamide + L-glutamine + H2O => ADP + 2-(Formamido)-N1-(5-phospho-D-ribosyl)acetamidine + L-glutamate(1-) + H+ + phosphate | cytosol | 6.3.5.3 | 347253.5.peg.23 | -
PRAIS: phosphoribosylaminoimidazole synthase | ATP + 2-(Formamido)-N1-(5-phospho-D-ribosyl)acetamidine => ADP + 5-amino-1-(5-phospho-D-ribosyl)imidazole + 2 H+ + phosphate | cytosol | 6.3.3.1 | 347253.5.peg.25 | -
AIRC4: Phosphoribosylaminoimidazole carboxylase | 5-amino-1-(5-phospho-D-ribosyl)imidazole + ATP + Bicarbonate => 5-amino-1-(5-phospho-D-ribosyl)imidazole-4-carboxylate + ADP + H+ + phosphate | cytosol | - | 347253.5.peg.35 or 347253.5.peg.36 | -
PRASCSi: phosphoribosylaminoimidazolesuccinocarboxamide synthase | 5-amino-1-(5-phospho-D-ribosyl)imidazole-4-carboxylate + L-aspartate(1-) + ATP => (S)-2-[5-Amino-1-(5-phospho-D-ribosyl)imidazole-4-carboxamido]succinate + ADP + H+ + phosphate | cytosol | 6.3.2.6 | 347253.5.peg.22 | -

Genes: 347253.5.peg.39, 347253.5.peg.28, 347253.5.peg.35, 347253.5.peg.36, 347253.5.peg.26, 347253.5.peg.24, 347253.5.peg.34, 347253.5.peg.25, 347253.5.peg.22, 347253.5.peg.23